Pyruvate metabolism in Escherichia coli KTE166
Subsystem of AGORA2 Escherichia coli KTE166, a genome-scale metabolic model of Escherichia coli KTE166, version 2.01. It holds 34 reactions and 67 genes.

1. L-Citramalyl-CoA hydro-lyase
   (3S)-citramalyl-CoA(5-) <=> H2O + itaconyl-CoA(5-)  (cytosol)
   Genes: WKI_RS03605

2. aldehyde dehydrogenase (aminoacetaldehyde, nad[c]), EC 1.2.1.3
   Aminoacetaldehyde + H2O + NAD+ <=> Glycine + 2 H+ + NADH  (cytosol)
   Genes: WP_000183978.1 or WP_000153502.1 or WP_001075711.1

3. (R)-Acetoin racemase
   (R)-Acetoin <=> (S)-Acetoin  (cytosol)
   Genes: WKI_RS05160 or WP_000816280.1

4. 2-Oxogluterate synthase, EC 1.2.4.2, 1.8.1.4, 2.3.1.61
   CO2 + NADH + Succinyl-CoA => 2-Oxoglutarate + CoA + NAD+  (cytosol)
   Genes: WKI_RS18400 or WKI_RS18395

5. alcohol dehydrogenase (glycerol), EC 1.1.1.1
   D-Glyceraldehyde + H+ + NADH <=> Glycerol + NAD+  (cytosol)
   Genes: WKI_RS20395 or WP_000855625.1 or WKI_RS00710 or WP_000737352.1 or WKI_RS14630 or WKI_RS04125 or WKI_RS15920

6. Lactaldehyde Dehydrogenase, EC 1.2.1.22
   H2O + (S)-lactaldehyde + NAD+ => 2 H+ + L-lactate + NADH  (cytosol)
   Genes: WKI_RS04130

7. S lactate acetaldehyde lyase formate forming
   L-lactate => Acetaldehyde + Formate  (cytosol)
   Genes: WKI_RS21900

8. acetaldehyde dehydrogenase (acetylating), EC 1.2.1.10
   Acetaldehyde + CoA + NAD+ <=> Acetyl-CoA + H+ + NADH  (cytosol)
   Genes: WKI_RS15920 or WP_000044302.1 or WKI_RS09875

9. Acetyl-CoA:carbon-dioxide ligase (ADP-forming), EC 6.4.1.2
   Acetyl-CoA + Carboxybiotin-carboxyl-carrier protein => Holocarboxylase (biotin covalent bound to Lys residue of apoC) + Malonyl-CoA  (cytosol)
   Genes: WKI_RS10440 and WKI_RS20930

10. Pyruvate-flavodoxin oxidoreductase (EC 1.2.7.-), EC 1.2.7.1
   Acetyl-CoA + CO2 + Reduced ferredoxin <=> CoA + Oxidized ferredoxin + H+ + Pyruvate  (cytosol)
   Genes: WKI_RS15085

11. 2-aceto-2-hydroxybutanoate synthase, EC 2.2.1.6
   2-Oxobutanoate + H+ + Pyruvate => (S)-2-Aceto-2-hydroxybutanoate + CO2  (cytosol)
   Genes: WP_000168480.1

12. 4-hydroxy-2-oxohexanoate pyruvate-lyase (propanal-forming)
   Propanal + Pyruvate <=> 4-Hydroxy-2-oxohexanoate  (cytosol)
   Genes: WP_001013499.1 or WKI_RS20270

13. D-Lactate Dehydrogenase, EC 1.1.1.28
   D-lactate + NAD+ <=> H+ + NADH + Pyruvate  (cytosol)
   Genes: (WP_000097369.1 or WKI_RS11320 or WKI_RS15070) or (WKI_RS11320 or WP_000097369.1 or WKI_RS15070)

14. pyruvate formate lyase, EC 2.3.1.54
   CoA + Pyruvate => Acetyl-CoA + Formate  (cytosol)
   Genes: (WKI_RS17860 or WKI_RS24930 or WKI_RS17455 or WKI_RS02345 or WKI_RS06575) or (WKI_RS17460 or WKI_RS02340 or WKI_RS17855)

15. phosphotransacetylase, EC 2.3.1.8
   Acetyl-CoA + phosphate <=> Acetyl phosphate + CoA  (cytosol)
   Genes: WP_000086722.1 or WKI_RS10530 or WP_000582978.1

16. acetate kinase, EC 2.7.2.1
   Acetate + ATP <=> Acetyl phosphate + ADP  (cytosol)
   Genes: (WKI_RS10535 or WP_000095707.1 or WKI_RS06570) or WKI_RS06570

17. acylphosphatase (2), EC 3.6.1.7
   Acetyl phosphate + H2O => Acetate + H+ + phosphate  (cytosol)
   Genes: WKI_RS17135

18. Pyrophosphate:acetate phosphotransferase
   Acetate + Diphosphate => Acetyl phosphate + phosphate  (cytosol)
   Genes: WP_000661649.1 or WKI_RS20405 or WKI_RS19515 or WP_001774766.1

19. Formate-hydrogen lyase, EC 1.2.1.2, 1.12.1.2
   Formate + H+ => CO2 + Hydrogen  (cytosol)

20. pyruvate oxidase, EC 1.2.2.2
   H2O + Pyruvate + Ubiquinone-8 => Acetate + CO2 + Ubiquinol-8  (cytosol)
   Genes: WKI_RS17620

21. pyruvate oxidase, EC 1.2.3.3
   H+ + O2 + phosphate + Pyruvate => Acetyl phosphate + CO2 + Hydrogen peroxide  (cytosol)
   Genes: WP_000815362.1

22. L-Lactate dehydrogenase, irreversible
   2 Ferricytochrome c + L-lactate => 2 Ferrocytochrome C + 2 H+ + Pyruvate  (cytosol)
   Genes: WKI_RS04030

23. L-Lactate dehydrogenase (ubiquinone), EC 1.1.2.3
   L-lactate + Ubiquinone-8 => Pyruvate + Ubiquinol-8  (cytosol)
   Genes: WKI_RS04030

24. L-Lactate dehydrogenase (menaquinone), EC 1.1.2.3
   L-lactate + Menaquinone 8 => Menaquinol 8 + Pyruvate  (cytosol)
   Genes: WKI_RS04030

25. Lactaldehyde reductase (glycolaldehyde)
   glycolaldehyde + H+ + NADH <=> 1,2-Ethanediol + NAD+  (cytosol)
   Genes: WP_000013588.1 or WKI_RS08295

26. Malic Enzyme (NADP), EC 1.1.1.40
   L-malate + NADP+ => CO2 + NADPH + Pyruvate  (cytosol)
   Genes: WP_001774961.1 or WKI_RS09835

27. Dihydroxyacetone phosphotransferase, EC 2.7.1.121
   glycerone + Phosphoenolpyruvate => Dihydroxyacetone phosphate + Pyruvate  (cytosol)
   Genes: WKI_RS16130 or WKI_RS16130 or WKI_RS16130 or WKI_RS16125 or WKI_RS16130 or WKI_RS16120

28. Methylglyoxal Synthase, EC 4.2.3.3
   Dihydroxyacetone phosphate => methylglyoxal + phosphate  (cytosol)
   Genes: WKI_RS17160 or WP_000424181.1

29. Lactoylglutathione Lyase, EC 4.4.1.5
   Reduced glutathione + methylglyoxal => (R)-S-lactoylglutathionate(1-)  (cytosol)
   Genes: WKI_RS13640 or WP_001237796.1

30. Hydroxyacylglutathione Hydrolase, EC 3.1.2.6
   H2O + (R)-S-lactoylglutathionate(1-) => Reduced glutathione + H+ + D-lactate  (cytosol)
   Genes: WP_001052721.1 or WKI_RS20815

31. D-Lactate dehydrogenase irreversible, EC 1.1.2.4, 1.1.2.5
   2 Ferricytochrome c + D-lactate => 2 Ferrocytochrome C + 2 H+ + Pyruvate  (cytosol)
   Genes: WKI_RS15070 or WKI_RS11320 or WP_000097369.1

32. D-lactate dehydrogenase, EC 1.1.2.4
   D-lactate + Ubiquinone-8 => Pyruvate + Ubiquinol-8  (cytosol)
   Genes: WKI_RS15070 or WKI_RS11320 or WP_000097369.1

33. phosphoenolpyruvate carboxylase, EC 4.1.1.31
   CO2 + H2O + Phosphoenolpyruvate => H+ + Oxaloacetate + phosphate  (cytosol)
   Genes: WKI_RS02320 or WP_001005579.1

34. Pyrophosphate:oxaloacetate carboxy-lyase (transphosphorylating)
   Oxaloacetate + Diphosphate => CO2 + Phosphoenolpyruvate + phosphate  (cytosol)
   Genes: WKI_RS07660 or WP_000122080.1

Genes: WKI_RS03605, WP_000183978.1, WP_000153502.1, WP_001075711.1, WKI_RS15920, WP_000044302.1, WKI_RS09875, WKI_RS10440, WKI_RS20930, WP_000168480.1, WKI_RS10535, WP_000095707.1, WKI_RS06570, WKI_RS05160, WP_000816280.1, WKI_RS17135, WKI_RS18400, WKI_RS18395, WKI_RS20395, WP_000855625.1, WKI_RS00710, WP_000737352.1, WKI_RS14630, WKI_RS04125, WKI_RS16130, WKI_RS16125, WKI_RS16120, WKI_RS15070, WKI_RS11320, WP_000097369.1, WP_001052721.1, WKI_RS20815, WP_001013499.1, WKI_RS20270, WKI_RS21900, WKI_RS04130, WP_000013588.1, WKI_RS08295, WKI_RS13640, WP_001237796.1, WKI_RS04030, WP_001774961.1, WKI_RS09835, WKI_RS17160, WP_000424181.1, WKI_RS17860, WKI_RS24930, WKI_RS17455, WKI_RS02345, WKI_RS06575, WKI_RS17460, WKI_RS02340, WKI_RS17855, WKI_RS15085, WKI_RS17620, WKI_RS02320, WP_001005579.1, WP_000661649.1, WKI_RS20405, WKI_RS19515, WP_001774766.1, WKI_RS07660, WP_000122080.1, WP_000086722.1, WKI_RS10530, WP_000582978.1, WP_000815362.1